Glycine, serine, alanine, and threonine metabolism in Streptococcus mutans NFSM2
Subsystem of AGORA2 Streptococcus mutans NFSM2, a genome-scale metabolic model of Streptococcus mutans NFSM2, version 2.01. It holds 14 reactions and 14 genes.

1. aspartate kinase, irreversible
   L-aspartate + ATP => 4-Phospho-L-aspartate + ADP  (cytosol)
   Genes: 857141.3.455.peg

2. aspartate-semialdehyde dehydrogenase, EC 1.2.1.11
   L-Aspartate 4-semialdehyde + NADP+ + phosphate <=> 4-Phospho-L-aspartate + H+ + NADPH  (cytosol)
   Genes: 857141.3.1198_2.peg

3. choline dehydrogenase, EC 1.1.1.-, 1.1.1.1
   Choline + NAD+ => betaine aldehyde + H+ + NADH  (cytosol)
   Genes: SMU52_RS00485 or SMU52_RS04425

4. glycine cleavage complex, EC 2.1.2.10
   S-Aminomethyldihydrolipoylprotein + 5,6,7,8-Tetrahydrofolate => Dihydrolipolprotein + 5,10-Methylenetetrahydrofolate + Ammonium  (cytosol)
   Genes: SMU52_RS01635 or WP_002263127.1

5. glycine-cleavage complex, EC 1.8.1.4
   Dihydrolipolprotein + NAD+ => H+ + Lipoylprotein + NADH  (cytosol)
   Genes: WP_002263587.1

6. Glycine Hydroxymethyltransferase, Reversible, EC 2.1.2.1
   L-serine + 5,6,7,8-Tetrahydrofolate <=> Glycine + H2O + 5,10-Methylenetetrahydrofolate  (cytosol)
   Genes: 857141.3.797.peg

7. Hydroxypyruvate reductase (L-serine), EC 1.4.1.7
   H+ + 3-hydroxypyruvate + NADH + Ammonium => H2O + NAD+ + L-serine  (cytosol)

8. homoserine dehydrogenase (NADH), EC 1.1.1.3
   L-homoserine + NAD+ <=> L-Aspartate 4-semialdehyde + H+ + NADH  (cytosol)
   Genes: 857141.3.553.peg

9. homoserine dehydrogenase (NADPH), EC 1.1.1.3
   L-homoserine + NADP+ <=> L-Aspartate 4-semialdehyde + H+ + NADPH  (cytosol)
   Genes: 857141.3.553.peg

10. homoserine kinase, EC 2.7.1.39
   ATP + L-homoserine => ADP + H+ + O-phosphonato-L-homoserine(2-)  (cytosol)
   Genes: 857141.3.554_6.peg

11. Threonine Synthase, EC 4.2.3.1
   H2O + O-phosphonato-L-homoserine(2-) => phosphate + L-threonine  (cytosol)
   Genes: 857141.3.1443.peg

12. L-Threonine Deaminase, EC 4.3.1.19
   L-threonine => 2-Oxobutanoate + Ammonium  (cytosol)
   Genes: 857141.3.704_3.peg

13. Phosphoserine Transaminase, EC 2.6.1.52
   3-phosphonatooxypyruvate(3-) + L-glutamate => 2-Oxoglutarate + O-Phospho-L-serine  (cytosol)
   Genes: 857141.3.369_2.peg

14. Phosphoserine Phosphatase (L-Serine), EC 3.1.3.3
   H2O + O-Phospho-L-serine => phosphate + L-serine  (cytosol)
   Genes: 857141.3.1128_4.peg

Genes: 857141.3.1198_2.peg, 857141.3.455.peg, SMU52_RS00485, SMU52_RS04425, SMU52_RS01635, WP_002263127.1, WP_002263587.1, 857141.3.797.peg, 857141.3.553.peg, 857141.3.554_6.peg, 857141.3.369_2.peg, 857141.3.1128_4.peg, 857141.3.704_3.peg, 857141.3.1443.peg